Path2Models BMID000000141138: Benzoxazinoid biosynthesis
Organism: Haloquadratum walsbyi (strain DSM 16790 / HBSQ001)
1 reaction and 3 genes.
The model assigns no subsystems; reactions are grouped by the KEGG pathway of their KEGG reaction, so a group may be only a fragment of its pathway. Arrows are two-way because the pipeline did not curate directions.

- indole + D-glyceraldehyde 3-phosphate <-> (1S,2R)-1-C-(indol-3-yl)glycerol 3-phosphate(2-) in the intracellular. (1S,2R)-1-C-(indol-3-yl)glycerol 3-phosphate D-glyceraldehyde-3-phosphate-lyase (EC 4.1.2.8, 4.2.1.20), encoded by trpA or MetaCyc_GJSR_173_MONOMER or MetaCyc_GJSR_174_MONOMER.